479437.5 (emmamglass/PATHGENN): Citrate cycle (TCA cycle)
Organism: Eggerthella lenta DSM 2243
9 reactions and 56 genes.
The model file names no subsystems; reactions are grouped by the subsystem or pathway that their identifiers have in BiGG, VMH, KEGG or MetaCyc, so a group may be only a fragment of its pathway.
Identifiers like ele:Elen_1144 are KEGG genes, often of other species, which seem to stand in for this genome's matching genes.

1. Fumarate Hydratase, EC 4.2.1.2
   L-Malate ⇌ Fumarate + H2O  (cytosol)
   Genes: ele:Elen_1144 or ele:Elen_1143

2. Complex_II, EC 1.3.5.1
   Q + Succinate ⇌ QH2 + Fumarate  (cytosol)
   Genes: ele:Elen_2698 or tped:TPE_2237 or ele:Elen_2817 or ele:Elen_1395 or ele:Elen_2796 or tjr:TherJR_0234 or ele:Elen_0208 or eyy:EGYY_08670 or shew:CKQ84_21575 or ele:Elen_0124 or ele:Elen_0253 or ele:Elen_0988 or eyy:EGYY_02970 or ele:Elen_2930 or ele:Elen_0172 or eyy:EGYY_08100 or amt:Amet_3863 or ele:Elen_0437 or aeq:AEQU_0279 or abae:CL176_00560 or aamb:D1866_05770 or ele:Elen_0183 or dap:Dacet_2168 or pxv:FXF36_03685 or ccu:Ccur_01750 or cbac:JI75_04550 or cbac:JI75_08620 or ele:Elen_0125 or caba:SBC2_75270 or ele:Elen_0977 or eyy:EGYY_24610 or ele:Elen_0288 or gtl:EP073_10910 or eyy:EGYY_08830 or acel:acsn021_35790 or ele:Elen_2826 or ele:Elen_3021 or ddt:AAY81_06735 or ele:Elen_0166 or ele:Elen_2354 or shi:Shel_03140 or ele:Elen_2533 or ele:Elen_0086 or ele:Elen_0486 or ele:Elen_0071 or ele:Elen_0629 or spl:Spea_0340 or aeq:AEQU_0199 or ele:Elen_1388

3. Malate Dehydrogenase (Nad), EC 1.1.1.299, 1.1.1.37
   NAD + L-Malate ⇌ NADH + Oxaloacetate + H+  (cytosol)
   Genes: ele:Elen_1140

4. Citrate Synthase, EC 2.3.3.1, 2.3.3.16, 2.3.3.3
   H2O + Acetyl-CoA + Oxaloacetate → CoA + H+ + Citrate  (cytosol)
   Genes: ele:Elen_0085

5. Aconitate Hydratase, EC 4.2.1.3, 4.2.1.4
   Citrate ⇌ H2O + cis-Aconitate  (cytosol)
   Genes: ele:Elen_2333

6. Aconitate Hydratase, Cytoplasmic, Putative / Citrate Hydro-Lyase/Aconitase, Putative, EC 4.2.1.3
   cis-Aconitate + H2O ⇌ Isocitrate  (cytosol)
   Genes: ele:Elen_2333

7. Isocitrate dehydrogenase (NAD+), EC 1.1.1.286, 1.1.1.41
   Isocitrate + NAD → NADH + CO2 + 2-Oxoglutarate  (cytosol)
   Genes: ele:Elen_2334

8. Isocitrate:Nadp+ Oxidoreductase, EC 1.1.1.42
   NADP + Isocitrate ⇌ NADPH + H+ + Oxalosuccinate  (cytosol)
   Genes: ele:Elen_1459

9. IDH (ambiguous), EC 1.1.1.42, 4.1.1.-
   Oxalosuccinate + H+ → CO2 + 2-Oxoglutarate  (cytosol)
   Genes: ele:Elen_1459